CP045359 (sDiegoMart/coralme): Methylglyoxal Metabolism
Organism: an organism or community that the file does not name
3 reactions and 4 genes.
The model file names no subsystems; reactions are grouped by the subsystem or pathway that their identifiers have in BiGG, VMH, KEGG or MetaCyc, so a group may be only a fragment of its pathway.

1. Aldose reductase (methylglyoxal), EC 1.1.1.-, 1.1.1.346
   H+ + NADPH + Methylglyoxal => NADP+ + Acetol  (cytosol)
   Genes: G_PA14_09980 [FIU98_00275] or G_PA14_53850 [FIU98_06300]

2. Hydroxyacylglutathione hydrolase, EC 3.1.2.6
   H2O + (R)-S-Lactoylglutathione => H+ + D-Lactate + Reduced glutathione  (cytosol)
   Genes: G_PA14_41080 [FIU98_10625]

3. Lactoylglutathione lyase, EC 4.4.1.5
   Methylglyoxal + Reduced glutathione => (R)-S-Lactoylglutathione  (cytosol)
   Genes: G_PA14_18750 [FIU98_07005]

Genes: G_PA14_09980, G_PA14_53850, G_PA14_41080, G_PA14_18750